Tryptophan metabolism in an organism or community that the file does not name
Subsystem of 892 (emmaatlls/git_repository_emma), a genome-scale metabolic model of an organism or community that the file does not name. It holds 5 reactions and 9 genes.
The model file names no subsystems; reactions are grouped by the subsystem or pathway that their identifiers have in BiGG, VMH, KEGG or MetaCyc, so a group may be only a fragment of its pathway.

1. L-Tryptophan decarboxy-lyase (LTDCL), EC 4.1.1.28
   H+ + L-Tryptophan -> CO2 + Tryptamine cytosol  (cytosol)

2. Tryptamine:oxygen oxidoreductase(deaminating)(flavin-containing) (TRYPTAOX), EC 1.4.3.21, 1.4.3.22, 1.4.3.4, 1.4.3.5, 1.4.3.6, 1.5.3.17
   H2O + O2 + Tryptamine cytosol -> Hydrogen peroxide + Indole 3 acetaldehyde + Ammonium  (cytosol)
   Genes: OIDAAP_01481

3. Aldehyde dehydrogenase (indole-3-acetaldehyde, NAD) (ALDD20x), EC 1.2.1.3
   H2O + Indole 3 acetaldehyde + Nicotinamide adenine dinucleotide -> 2 H+ + Indole 3 acetate + Nicotinamide adenine dinucleotide - reduced  (cytosol)
   Genes: OIDAAP_01717 or OIDAAP_02534 or OIDAAP_03425 or OIDAAP_03814

4. ODH2E
   2 Oxoadipate + Coenzyme A + Nicotinamide adenine dinucleotide -> CO2 + Glutaryl-CoA mitochondria + Nicotinamide adenine dinucleotide - reduced  (cytosol)
   Genes: OIDAAP_03917

5. Tryptophan transaminase (TRPTA), EC 2.6.1.27
   2-Oxoglutarate + L-Tryptophan <-> L-Glutamate + Indolepyruvate  (cytosol)
   Genes: OIDAAP_01190 or OIDAAP_03941 or OIDAAP_05835

Genes: OIDAAP_01717, OIDAAP_02534, OIDAAP_03425, OIDAAP_03814, OIDAAP_03917, OIDAAP_01190, OIDAAP_03941, OIDAAP_05835, OIDAAP_01481